AGORA2 Acinetobacter baumannii Canada BC 5: Pentose and glucuronate interconversions
Organism: Acinetobacter baumannii Canada BC 5
4 reactions and 7 genes.

reaction | equation | compartment | EC | gene rule | PMID
25DOPOX: 2,5-dioxopentanoate:NADP+ 5-oxidoreductase | 2,5-Dioxopentanoate + H2O + NADP+ <=> 2-Oxoglutarate + 2 H+ + NADPH | cytosol | 1.2.1.3, 1.2.1.26 | ACINBC5_RS09340 or ACINBC5_RS11900 or ACINBC5_RS07860 or ACINBC5_RS12120 | -
A5PISO: arabinose-5-phosphate isomerase | D-ribulose 5-phosphate(2-) <=> D-Arabinose 5-phosphate | cytosol | 5.3.1.13 | ACINBC5_RS08870 | -
RB5PE: L-ribulose-5-phosphate 3-epimerase | L-Ribulose 5-phosphate <=> L-Xylulose 5-phosphate | cytosol | 5.1.3.22, 5.-.-.- | 903895.3.185_38.peg | -
XYLTH: D-Xylonate hydro-lyase | D-Xylonate => 2-Dehydro-3-deoxy-D-xylonate + H2O | cytosol | 4.2.1.82 | ACINBC5_RS11895 | -